Glycosphingolipid biosynthesis-globo series in Homo sapiens
Subsystem of ecModel (SysBioChalmers/EnzymeConstrained_humanModels), a genome-scale metabolic model of Homo sapiens. It holds 14 reactions and 12 genes.

1. (No1)
   LacCer pool [cytosol] + UDP-galactose [cytosol] + 4444.44 prot_Q9NPC4 [extracellular] => globotriaosylceramide [cytosol] + H+ [cytosol] + UDP [cytosol]
   Genes: A4GALT

2. (No1)
   globotriaosylceramide [cytosol] + H2O [cytosol] + 2.7778e-11 prot_P06280 [extracellular] => galactose [cytosol] + LacCer pool [cytosol]
   Genes: GLA

3. (arm)
   globoside + H2O => pmet_HMR_0807  (cytosol)
   Genes: HEXB or HEXD or HEXA

4. (No1)
   2.0032e-07 prot_P07686 [extracellular] + pmet_HMR_0807 [cytosol] => globotriaosylceramide [cytosol] + N-acetylgalactosamine [cytosol]
   Genes: HEXB

5. (No2)
   2.0032e-07 prot_Q8WVB3 [extracellular] + pmet_HMR_0807 [cytosol] => globotriaosylceramide [cytosol] + N-acetylgalactosamine [cytosol]
   Genes: HEXD

6. (No3)
   2.0032e-07 prot_P06865 [extracellular] + pmet_HMR_0807 [cytosol] => globotriaosylceramide [cytosol] + N-acetylgalactosamine [cytosol]
   Genes: HEXA

7. (No1)
   globoside [cytosol] + UDP-galactose [cytosol] + 5.4616e-08 prot_Q9Y2C3 [extracellular] => galactosylgloboside [cytosol] + H+ [cytosol] + UDP [cytosol]
   Genes: B3GALT5

8. (arm)
   CMP-N-acetylneuraminate + galactosylgloboside => pmet_HMR_0812  (cytosol)
   Genes: ST3GAL1 or ST3GAL4 or ST3GAL2

9. (No1)
   8.6806e-06 prot_Q11201 [extracellular] + pmet_HMR_0812 [cytosol] => CMP [cytosol] + monosialylgalactosylgloboside [cytosol]
   Genes: ST3GAL1

10. (No1)
   monosialylgalactosylgloboside [cytosol] + UDP-N-acetyl-D-galactosamine [cytosol] + 0.016033 prot_Q92185 [extracellular] => UDP [cytosol] + V3(NeuAc)2-Gb5Cer [cytosol]
   Genes: ST8SIA1

11. (No2)
   0.00047081 prot_Q11206 [extracellular] + pmet_HMR_0812 [cytosol] => CMP [cytosol] + monosialylgalactosylgloboside [cytosol]
   Genes: ST3GAL4

12. (No3)
   8.6806e-06 prot_Q16842 [extracellular] + pmet_HMR_0812 [cytosol] => CMP [cytosol] + monosialylgalactosylgloboside [cytosol]
   Genes: ST3GAL2

13. (No1)
   globoside [cytosol] + UDP-N-acetyl-D-galactosamine [cytosol] + 8.0051e-05 prot_Q8N5D6 [extracellular] => H+ [cytosol] + IV3GalNAca-Gb4Cer [cytosol] + UDP [cytosol]
   Genes: GBGT1

14. (No1)
   H2O [cytosol] + IV3GalNAca-Gb4Cer [cytosol] + 1.7042e-05 prot_P17050 [extracellular] => globoside [cytosol] + N-acetylgalactosamine [cytosol]
   Genes: NAGA